Methionine and cysteine metabolism in Homo sapiens
Subsystem of reconB (resendislab/Modeling_Heterogeneity_Cancer_Metabolism_MICOM), a genome-scale metabolic model of Homo sapiens. It holds 3 reactions and 2 genes.

reaction | equation | compartment | EC | gene rule | PMID
Glutathione:cystine oxidoreductase | L-cystine + 2 glutathionate(1-) <-> 2 L-cysteine + glutathione disulfide(2-) | cytoplasm | 1.8.4.4 | - | 15189131, 932033
NADPH:CoA-glutathione oxidoreductase EC:1.8.1.9 | NADP(3-) + 2 L-cysteine <-> proton + NADPH(4-) + L-cystine | cytoplasm | 1.8.1.9 | TXNRD1 [HGNC:12437] or TXNRD2 [HGNC:18155] | 18042542
Formation of sulfocysteine | 3 proton + sulfate + L-cysteine <-> S-sulfo-L-cysteine + water | cytoplasm | - | - | 2621485